SRR9220647.asm1 (Gibbons-Lab/2021_microbiome_course_data): ATP-driven transport
Organism: an organism or community that the file does not name
12 reactions and 17 genes.
The model file names no subsystems; reactions are grouped by the subsystem or pathway that their identifiers have in BiGG, VMH, KEGG or MetaCyc, so a group may be only a fragment of its pathway.

1. L-arginine transport via ABC system (ARGabc), EC 3.6.3.21
   L-Arginine [extracellular space] + ATP [cytosol] + H2O [cytosol] => ADP [cytosol] + L-Arginine [cytosol] + H+ [cytosol] + Phosphate [cytosol]
   Genes: k141_170_34 or k141_170_35 or k141_173_23 or k141_173_24 or k141_176_46 or (k141_170_34 and k141_170_35 and k141_170_36) or (k141_170_35 and k141_173_25 and k141_176_46)

2. L-asparagine transport via ABC system (ASNabc)
   L-Asparagine [extracellular space] + ATP [cytosol] + H2O [cytosol] => ADP [cytosol] + L-Asparagine [cytosol] + H+ [cytosol] + Phosphate [cytosol]
   Genes: k141_170_34 or k141_170_35 or k141_173_23 or k141_173_24 or k141_176_46

3. Glycine transport via ABC system (GLYabc)
   ATP [cytosol] + Glycine [extracellular space] + H2O [cytosol] => ADP [cytosol] + Glycine [cytosol] + H+ [cytosol] + Phosphate [cytosol]
   Genes: k141_170_34 or k141_170_35 or k141_173_23 or k141_173_24 or k141_176_46

4. L-lysine transport via ABC system (LYSabc), EC 3.6.3.21
   ATP [cytosol] + H2O [cytosol] + L-Lysine [extracellular space] => ADP [cytosol] + H+ [cytosol] + L-Lysine [cytosol] + Phosphate [cytosol]
   Genes: k141_170_34 or k141_170_35 or k141_173_23 or k141_173_24 or k141_173_25 or k141_176_46

5. NAabc
   ATP [cytosol] + H2O [cytosol] + Sodium [extracellular space] => ADP [cytosol] + H+ [cytosol] + Sodium [cytosol] + Phosphate [cytosol]
   Genes: k141_176_8 or k141_5_11

6. NO3abc
   ATP [cytosol] + H2O [cytosol] + Nitrate [extracellular space] => ADP [cytosol] + H+ [cytosol] + Nitrate [cytosol] + Phosphate [cytosol]
   Genes: k141_166_13 or (k141_166_13 and k141_166_14 and k141_166_15)

7. PHEabc
   ATP [cytosol] + H2O [cytosol] + L-Phenylalanine [extracellular space] => ADP [cytosol] + H+ [cytosol] + L-Phenylalanine [cytosol] + Phosphate [cytosol]
   Genes: k141_170_34 or k141_170_35 or k141_173_23 or k141_173_24 or k141_176_46

8. Raffinose transport via ABC system (import) (RAFFabc)
   ATP [cytosol] + H2O [cytosol] + Raffinose [extracellular space] => ADP [cytosol] + H+ [cytosol] + Phosphate [cytosol] + Raffinose [cytosol]
   Genes: k141_166_20

9. L-serine transport via ABC system (SERabc)
   ATP [cytosol] + H2O [cytosol] + L-Serine [extracellular space] => ADP [cytosol] + H+ [cytosol] + Phosphate [cytosol] + L-Serine [cytosol]
   Genes: k141_170_34 or k141_170_35 or k141_173_23 or k141_173_24 or k141_176_46

10. L-threonine transport via ABC system (THRabc)
   ATP [cytosol] + H2O [cytosol] + L-Threonine [extracellular space] => ADP [cytosol] + H+ [cytosol] + Phosphate [cytosol] + L-Threonine [cytosol]
   Genes: k141_170_34 or k141_170_35 or k141_173_23 or k141_173_24 or k141_176_46 or (k141_78_79 and k141_78_80 and k141_78_81 and k141_78_82)

11. TRPabc
   ATP [cytosol] + H2O [cytosol] + L-Tryptophan [extracellular space] => ADP [cytosol] + H+ [cytosol] + Phosphate [cytosol] + L-Tryptophan [cytosol]
   Genes: k141_170_34 or k141_170_35 or k141_173_23 or k141_173_24 or k141_176_46

12. TYRabc
   ATP [cytosol] + H2O [cytosol] + L-Tyrosine [extracellular space] => ADP [cytosol] + H+ [cytosol] + Phosphate [cytosol] + L-Tyrosine [cytosol]
   Genes: k141_170_34 or k141_170_35 or k141_173_23 or k141_173_24 or k141_176_46